De Novo Triacylglycerol Biosynthesis TG(18:0/18:4(6Z,9Z,12Z,15Z)/20:3(8Z,11Z,14Z)) (SMP0065931, PW066941)

Organism: Mus musculus
Category: Metabolic

Summary:
A triglyceride (TG, triacylglycerol, TAG, or triacylglyceride) is an ester derived from glycerol and three fatty acids. Triglycerides are the main constituents of body fat in humans and other animals, as well as vegetable fat. They are also present in the blood to enable the bidirectional transference of adipose fat and blood glucose from the liver, and are a major component of human skin oils (Wikipedia). De novo biosynthesis of triglycerides is also known as the phosphatidic acid pathway, and it is mainly associated with the liver and adipose tissue. All membrane-localized enzymes are coloured dark green in the image. First, dihydroxyacetone phosphate (or glycerone phosphate) from glycolysis is used by the cytosolic enzyme glycerol-3-phosphate dehydrogenase [NAD(+)] to synthesize sn-glycerol 3-phosphate. Second, the mitochondrial outer membrane enzyme glycerol-3-phosphate acyltransferase esterifies an acyl-group to the sn-1 position of sn-glycerol 3-phosphate to form 1-acyl-sn-glycerol 3-phosphate (lysophosphatidic acid or LPA). The next three steps are localized to the endoplasmic reticulum membrane. The enzyme 1-acyl-sn-glycerol-3-phosphate acyltransferase converts LPA into phosphatidic acid (1,2-diacyl-sn-glycerol 3-phosphate) by esterifying an acyl-group to the sn-2 position of the glycerol backbone. Next, magnesium-dependent phosphatidate phosphatase catalyzes the conversion of phosphatidic acid into diacylglycerol. Last, the enzyme diacylglycerol O-acyltransferase synthesizes triacylglycerol from diacylglycerol and a fatty acyl-CoA.

Steps:
1. NADH + Dihydroxyacetone phosphate + Hydrogen Ion => NAD + Glycerol 3-phosphate; catalysed by Glycerol-3-phosphate dehydrogenase [NAD(+)], cytoplasmic (Gpd1)
2. Stearoyl-CoA + Glycerol 3-phosphate => Coenzyme A + LPA(18:0/0:0); catalysed by Glycerol-3-phosphate acyltransferase 1, mitochondrial (Gpam)
3. Transport: LPA(18:0/0:0) [Mitochondrial Outer Membrane] => LPA(18:0/0:0) [Endoplasmic Reticulum Membrane]
4. LPA(18:0/0:0) + Stearidonoyl-CoA => Coenzyme A + PA(18:0/18:4(6Z,9Z,12Z,15Z)); catalysed by 1-acyl-sn-glycerol-3-phosphate acyltransferase beta (Agpat2)
5. Water + PA(18:0/18:4(6Z,9Z,12Z,15Z)) => DG(18:0/18:4(6Z,9Z,12Z,15Z)/0:0) + Phosphate; catalysed by Phosphatidate phosphatase LPIN1 (Lpin1)
6. Dihomo-gamma-Linolenoyl-CoA + DG(18:0/18:4(6Z,9Z,12Z,15Z)/0:0) => Coenzyme A + TG(18:0/18:4(6Z,9Z,12Z,15Z)/20:3(8Z,11Z,14Z)); catalysed by Diacylglycerol O-acyltransferase 1 (Dgat1)

Linked pathways:
Glycolysis via Dihydroxyacetone phosphate

Proteins:
Diacylglycerol O-acyltransferase 1 (Dgat1, Q9Z2A7); Glycerol-3-phosphate acyltransferase 1, mitochondrial (Gpam, Q61586); Phosphatidate phosphatase LPIN1 (Lpin1, Q91ZP3); 1-acyl-sn-glycerol-3-phosphate acyltransferase beta (Agpat2, Q8K3K7); Glycerol-3-phosphate dehydrogenase [NAD(+)], cytoplasmic (Gpd1, P13707)

Metabolites:
Coenzyme A; DG(18:0/18:4(6Z,9Z,12Z,15Z)/0:0); Dihomo-gamma-Linolenoyl-CoA; Dihydroxyacetone phosphate; Glycerol 3-phosphate; Hydrogen Ion; LPA(18:0/0:0); NAD; NADH; PA(18:0/18:4(6Z,9Z,12Z,15Z)); Phosphate; Stearidonoyl-CoA; Stearoyl-CoA; TG(18:0/18:4(6Z,9Z,12Z,15Z)/20:3(8Z,11Z,14Z)); Water